SRR9220176.asm1 (Gibbons-Lab/2021_microbiome_course_data): Alternate Carbon and Nitrogen source, Amines and Polyamines Metabolism
Organism: an organism or community that the file does not name
5 reactions and 3 genes.
The model file names no subsystems; reactions are grouped by the subsystem or pathway that their identifiers have in BiGG, VMH, KEGG or MetaCyc, so a group may be only a fragment of its pathway.

1. Betaine-aldehyde dehydrogenase, EC 1.2.1.8
   Betaine aldehyde + H2O + NADP+ -> Glycine betaine + 2 H+ + NADPH  (cytosol)

2. Glycine betaine demethylase
   Glycine betaine + H2O + O2 -> N,N-Dimethylglycine + Formaldehyde + Hydrogen peroxide  (cytosol)
   Genes: k141_34_25

3. Dimethylglycine dehydrogenase
   N,N-Dimethylglycine + H2O + NAD+ <-> Formaldehyde + H+ + NADH + Sarcosine  (cytosol)
   Genes: k141_11_20

4. Sarcosine oxidase  tetrahydrofolate dependent
   O2 + Sarcosine + 5,6,7,8-Tetrahydrofolate -> Glycine + Hydrogen peroxide + 5,10-Methylenetetrahydrofolate  (cytosol)

5. CHOLINE-SULFATASE-RXN, EC 3.1.6.6
   Choline sulfate + H2O -> Choline + H+ + Sulfate  (cytosol)
   Genes: k141_291_21

Genes: k141_291_21, k141_11_20, k141_34_25